A KEGG organism pathway
Organism: Zymomonas mobilis subsp. pomaceae ATCC 29192 (Prokaryotes > Bacteria > Alphaproteobacteria > Zymomonas)
Projected from a reference pathway through KEGG orthologs, so not all of it need apply to this organism.

## Reactions
- 5-Fluoromuconolactone => 2-Maleylacetate. 5-Fluoromuconolactone + H2O <=> 2-Maleylacetate + Hydrofluoric acid (R08120, EC 3.1.1.45). Catalysed by carboxymethylenebutenolidase: Zymop_1168.
- 4-Fluoromuconolactone => 2-Maleylacetate. 4-Fluoromuconolactone + H2O <=> 2-Maleylacetate + Hydrofluoric acid (R08121, EC 3.1.1.45). Catalysed by carboxymethylenebutenolidase: Zymop_1168.

The pathway described above: Fluorobenzoate degradation - Zymomonas mobilis subsp. pomaceae ATCC 29192
KEGG pathway zmp00364
Class: Metabolism > Xenobiotics biodegradation and metabolism
